Pyrimidine catabolism in Campylobacter jejuni jejuni M1
Subsystem of AGORA 1.03 Campylobacter jejuni jejuni M1, a genome-scale metabolic model of Campylobacter jejuni jejuni M1. It holds 4 reactions and 1 gene.

- dUMP + H2O => Deoxyuridine + phosphate in the cytosol. 5-Nucleotidase (dUMP) (EC 3.1.3.5, 3.1.3.89), encoded by 645464.7.peg.275.
- H2O + UMP => phosphate + Uridine in the cytosol. 5-Nucleotidase (UMP) (EC 3.1.3.5), no gene assigned.
- CMP + H2O => Cytidine + phosphate in the cytosol. 5-Nucleotidase (CMP) (EC 3.1.3.5, 3.1.3.91), no gene assigned.
- dTMP + H2O => phosphate + Thymidine in the cytosol. 5-Nucleotidase (dTMP) (EC 3.1.3.35, 3.1.3.5, 3.1.3.89), no gene assigned.